EMBL GEMs Curtobacterium flaccumfaciens UCD AKU: Nitrogen metabolism
Organism: Curtobacterium flaccumfaciens UCD AKU
5 reactions and 6 genes.
The model file names no subsystems; reactions are grouped by the subsystem or pathway that their identifiers have in BiGG, VMH, KEGG or MetaCyc, so a group may be only a fragment of its pathway.

1. Allantoinase, EC 3.5.2.5
   Allantoin + H2O => Allantoate + H+  (cytosol)
   Genes: WP_017888138.1 or WP_017888491.1

2. L-glutamate ferredoxin oxidoreductase, EC 1.4.7.1
   2-Oxoglutarate + L-Glutamine + 2 H+ + 2 Reduced ferredoxin => 2 L-Glutamate + 2 Oxidized ferredoxin  (cytosol)
   Genes: WP_081612152.1

3. GLYCL 2, EC 2.1.2.10
   CO2 + 5,10-Methylenetetrahydrofolate + NADH + Ammonium => Glycine + NAD+ + 5,6,7,8-Tetrahydrofolate  (cytosol)
   Genes: WP_031259689.1

4. Carboxylic acid dissociation
   CO2 + H2O <=> Carbonic acid  (cytosol)
   Genes: WP_017886730.1

5. Ureidoglycolate hydrolase, EC 3.5.3.19
   2 H+ + H2O + (-)-Ureidoglycolate => CO2 + Glyoxylate + 2 Ammonium  (cytosol)
   Genes: WP_017888492.1